One subsystem of 61646.0 (lanl/friendlyNets), a genome-scale metabolic model of Lelliottia amnigena: 6 reactions and 18 genes.
The model file names no subsystems; reactions are grouped by the subsystem or pathway that their identifiers have in BiGG, VMH, KEGG or MetaCyc, so a group may be only a fragment of its pathway.

reaction | equation | compartment | EC | gene rule | PMID
2-phenylacetamide amidohydrolase | 2-Phenylacetamide + H2O + H+ <-> PACT + NH3 | cytosol | 3.5.1.4 | QXZ19138.1 or QXZ18780.1 | -
acetaldehyde:NAD+ oxidoreductase (CoA-acetylating) | NAD + CoA + Acetaldehyde <-> NADH + Acetyl-CoA + H+ | cytosol | 1.2.1.10 | QXZ17631.1 or QXZ17631.1 or QXZ18176.1 or QXZ20348.1 or QXZ19735.1 | -
2-Hydroxy-6-oxonona-2,4-diene-1,9-dioate succinylhydrolase | 2-Hydroxy-6-oxonona-2,4-diene-1,9-dioate + H2O -> Oxopent-4-enoate + Succinate + H+ | cytosol | 3.7.1.-, 3.7.1.14 | QXZ19057.1 | -
2-hydroxy-6-ketononotrienedioate hydrolase | 2-Hydroxy-6-ketononatrienedioate + H2O -> H+ + Fumarate + Oxopent-4-enoate | cytosol | 3.7.1.-, 3.7.1.14 | QXZ19057.1 | -
(S)-3-hydroxyacyl-CoA:NAD+ oxidoreductase | (3S)-3-Hydroxyadipyl-CoA + NAD + 4 H+ <-> 3-Oxoadipyl-CoA + NADH | cytosol | 1.1.1.157, 1.1.1.35 | QXZ20065.1 or QXZ21030.1 | -
L-Phenylalanine:2-oxoglutarate aminotransferase | 2-Oxoglutarate + L-Phenylalanine <-> L-Glutamate + Phenylpyruvate | cytosol | 2.6.1.1, 2.6.1.5, 2.6.1.57 | QXZ21298.1 or QXZ19630.1 or QXZ19601.1 or QXZ18515.1 or QXZ19385.1 or QXZ18955.1 or QXZ18943.1 or QXZ21646.1 or QXZ18836.1 | -

Genes: QXZ19138.1, QXZ18780.1, QXZ17631.1, QXZ18176.1, QXZ20348.1, QXZ19735.1, QXZ19057.1, QXZ20065.1, QXZ21030.1, QXZ21298.1, QXZ19630.1, QXZ19601.1, QXZ18515.1, QXZ19385.1, QXZ18955.1, QXZ18943.1, QXZ21646.1, QXZ18836.1

Subsystem: Phenylalanine metabolism